bin_57_operams (gzampieri/coco_paper): TCA cycle
Organism: an organism or community that the file does not name
3 reactions and 3 genes.
The model file names no subsystems; reactions are grouped by the subsystem or pathway that their identifiers have in BiGG, VMH, KEGG or MetaCyc, so a group may be only a fragment of its pathway.

- Fumarate + Menaquinol 6 -> Succinate + Menaquinone 6 in the cytosol. FRD5 (EC 1.3.99.1), no gene assigned.
- ATP + Bicarbonate + Pyruvate -> ADP + H+ + Oxaloacetate + Phosphate in the cytosol. Pyruvate carboxylase (EC 6.4.1.1), encoded by bin_57_operams__9_12 and bin_57_operams__9_13.
- NAD+ + Dihydrolipoamide -> H+ + NADH + Lipoamide in the cytosol. Pyruvate dehydrogenase (dihydrolipoamide dehydrogenase) reversible (EC 1.8.1.4), encoded by bin_57_operams__3_60.